molybdenum cofactor biosynthesis in Anaerobutyricum hallii DSM 3353
Subsystem of Generated by homology with MetaCyc database (JunGeng/Microbiota-D3), a genome-scale metabolic model of Anaerobutyricum hallii DSM 3353. It holds 5 reactions and 5 genes.

1. cysteine desulfurase;L-cysteine:[protein cysteine] sulfurtransferase (RXN0-308)
   L-cysteine + -Cys- → L-alanine + C15812  (system)
   Genes: KDJ91_RS04610 [WP_005345051.1] or KDJ91_RS05565 [WP_005350401.1]

2. molybdopterin adenylyltransferase (RXN-8344), EC 2.7.7.75
   ATP + molybdopterin + H+ → molybdopterin adenine dinucleotide + diphosphate  (system)
   Genes: KDJ91_RS08050 [WP_044921251.1]

3. molybdopterin molybdotransferase (RXN-8348), EC 2.10.1.1
   molybdate + molybdopterin adenine dinucleotide + H+ → AMP + MoO2-molybdopterin cofactor + H2O  (system)
   Genes: KDJ91_RS08050 [WP_044921251.1]

4. GTP 3',8'-cyclase (RXN-8340), EC 4.1.99.22
   A(H2) + GTP + S-Adenosyl-L-methionine → an oxidized electron carrier + 5'-deoxyadenosine + (8S)-3',8-cyclo-7,8-dihydroguanosine 5'-triphosphate + L-methionine + H+  (system)
   Genes: WP_044921285.1

5. cyclic pyranopterin monophosphate synthase (RXN-17809), EC 4.6.1.17
   (8S)-3',8-cyclo-7,8-dihydroguanosine 5'-triphosphate → diphosphate + cyclic pyranopterin phosphate  (system)
   Genes: moaC [WP_044922255.1]

Genes: KDJ91_RS04610, KDJ91_RS05565, KDJ91_RS08050, WP_044921285.1, moaC